A KEGG organism pathway
Organism: Listeria monocytogenes EGD-e (serotype 1/2a) (Prokaryotes > Bacteria > Bacilli > Listeria)
Genes are placed on KEGG's reference pathway by orthology. The organism may not use every step.

[Genes]
  eno (lmo2455): phosphopyruvate hydratase [K01689; EC 4.2.1.11]
  pnpA (lmo1331): polynucleotide phosphorylase [K00962; EC 2.7.7.8]
  lmo2449: exoribonuclease RNase-R [K12573; EC 3.1.13.1]
  lmo0866: ATP-dependent RNA helicase [K05592; EC 5.6.2.7]
  lmo1246: ATP-dependent RNA helicase [K05592; EC 5.6.2.7]
  lmo2757: ATP-dependent DNA helicase [K03654; EC 5.6.2.4]
  recS (lmo1942): ATP-dependent DNA helicase [K03654; EC 5.6.2.4]
  rho (lmo2551): transcription termination factor Rho [K03628]
  lmo1399: phosphodiesterase [K18682; EC 3.1.-.-]
  lmo1027: hypothetical protein [K12574; EC 3.1.-.-]
  lmo1434: hypothetical protein [K12574; EC 3.1.-.-]
  pfkA (lmo1571): 6-phosphofructokinase [K00850; EC 2.7.1.11]
  dnaK (lmo1473): molecular chaperone DnaK [K04043]
  groEL (lmo2068): molecular chaperone GroEL [K04077; EC 5.6.1.7]
  lmo1295: host factor-1 protein [K03666]

Name of this pathway: RNA degradation - Listeria monocytogenes EGD-e (serotype 1/2a)
KEGG pathway lmo03018
Class: Genetic Information Processing > Folding, sorting and degradation
